Vitamin B6 metabolism in an organism or community that the file does not name
Subsystem of SRR9274829.asm1 (Gibbons-Lab/2021_microbiome_course_data), a genome-scale metabolic model of an organism or community that the file does not name. It holds 3 reactions and 1 gene.
The model file names no subsystems; reactions are grouped by the subsystem or pathway that their identifiers have in BiGG, VMH, KEGG or MetaCyc, so a group may be only a fragment of its pathway.

- 2-Oxoglutarate + Pyridoxamine 5'-phosphate → D-Glutamate + Pyridoxal 5'-phosphate in the cytosol. P52O, no gene assigned.
- O2 + Pyridoxine → Hydrogen peroxide + Pyridoxal in the cytosol. Pyridoxine oxidase (EC 1.1.3.12, 1.4.3.5), no gene assigned. Rhea 15033, 15034; KEGG R01711; MetaNetX MNXR103363.
- H+ + NADPH + Pyridoxal → NADP+ + Pyridoxine in the cytosol. Pyridoxine:NADP+ 4-oxidoreductase (EC 1.1.1.65), encoded by k141_25_4. Rhea 16129, 16130; KEGG R01708; MetaNetX MNXR103366.